Cardiolipin Biosynthesis CL(10:0/12:0/17:0/22:0) (SMP0598407)

Organism: Rattus norvegicus
Category: Metabolite Pathway / Metabolic
Propagated by homology from SMP0176573

Summary:
Cardiolipin (CL) is an important component of the inner mitochondrial membrane where it constitutes about 20% of the total lipid composition. It is essential for the optimal function of numerous enzymes that are involved in mitochondrial energy metabolism (Wikipedia). Cardiolipin biosynthesis occurs mainly in the mitochondria, but there also exists an alternative synthesis route for CDP-diacylglycerol that takes place in the endoplasmic reticulum. This second route may supplement this pathway. All membrane-localized enzymes are coloured dark green in the image. First, dihydroxyacetone phosphate (or glycerone phosphate) from glycolysis is used by the cytosolic enzyme glycerol-3-phosphate dehydrogenase [NAD(+)] to synthesize sn-glycerol 3-phosphate. Second, the mitochondrial outer membrane enzyme glycerol-3-phosphate acyltransferase esterifies an acyl-group to the sn-1 position of sn-glycerol 3-phosphate to form 1-acyl-sn-glycerol 3-phosphate (lysophosphatidic acid or LPA). Third, the enzyme 1-acyl-sn-glycerol-3-phosphate acyltransferase converts LPA into phosphatidic acid (PA or 1,2-diacyl-sn-glycerol 3-phosphate) by esterifying an acyl-group to the sn-2 position of the glycerol backbone. PA is then transferred to the inner mitochondrial membrane to continue cardiolipin synthesis. Fourth, magnesium-dependent phosphatidate cytidylyltransferase catalyzes the conversion of PA into CDP-diacylglycerol. Fifth, CDP-diacylglycerol--glycerol-3-phosphate 3-phosphatidyltransferase synthesizes phosphatidylglycerophosphate (PGP). Sixth, phosphatidylglycerophosphatase and protein-tyrosine phosphatase dephosphorylates PGP to form phosphatidylglycerol (PG). Last, cardiolipin synthase catalyzes the synthesis of cardiolipin by transferring a phosphatidyl group from a second CDP-diacylglycerol to PG. It requires a divalent metal cation cofactor.

References:
PMID 15057822, PMID 22673903, PMID 15489334, PMID 15632090